SRR9219862.asm1 (Gibbons-Lab/2021_microbiome_course_data): Butanoate metabolism
Organism: an organism or community that the file does not name
18 reactions and 22 genes.
The model file names no subsystems; reactions are grouped by the subsystem or pathway that their identifiers have in BiGG, VMH, KEGG or MetaCyc, so a group may be only a fragment of its pathway.

1. Alcohol dehydrogenase (butanol) NADP depnedent (ALCD4y), EC 1.1.1.-, 1.1.1.1, 1.1.1.188, 1.1.1.2, 1.1.1.21
   Butanol + Nicotinamide adenine dinucleotide phosphate -> Butanal + H+ + Nicotinamide adenine dinucleotide phosphate - reduced  (cytosol)
   Genes: k141_1208_2
   KEGG R03545; MetaNetX MNXR95729

2. Butanol synthase (BTS), EC 1.1.1.-
   Butanal + H+ + Nicotinamide adenine dinucleotide - reduced <-> 1-Butanol + Nicotinamide adenine dinucleotide  (cytosol)
   Genes: k141_1208_2 or k141_285_8 or k141_330_18 or k141_759_5 or k141_806_21
   Rhea 33199, 33200; KEGG R03544; MetaNetX MNXR95728

3. Butanol synthase (NADPH) (BTS_nadph), EC 1.1.1.-, 1.1.1.1, 1.1.1.188, 1.1.1.2, 1.1.1.21
   Butanal + H+ + Nicotinamide adenine dinucleotide phosphate - reduced -> 1-Butanol + Nicotinamide adenine dinucleotide phosphate  (cytosol)
   Genes: k141_1208_2 or k141_402_30
   KEGG R03545; MetaNetX MNXR95729

4. 3-HYDROXYBUTYRATE-DEHYDROGENASE-RXN (BDH), EC 1.1.1.30
   (R)-3-Hydroxybutanoate + Nicotinamide adenine dinucleotide <-> Acetoacetate + H+ + Nicotinamide adenine dinucleotide - reduced  (cytosol)
   Genes: k141_1080_166
   Rhea 20521, 20522; KEGG R01361; MetaNetX MNXR96232

5. R R  butanediol dehydrogenase (BTDD_RR), EC 1.1.1.4
   R R 2 3 Butanediol + Nicotinamide adenine dinucleotide <-> R Acetoin + H+ + Nicotinamide adenine dinucleotide - reduced  (cytosol)
   Genes: k141_155_54 or k141_402_56 or k141_625_32 or k141_902_143
   MetaNetX MNXR96327

6. Acetoin dehydrogenase (ACTD), EC 1.1.1.303
   R Acetoin + Nicotinamide adenine dinucleotide -> Diacetyl + H+ + Nicotinamide adenine dinucleotide - reduced  (cytosol)
   Genes: k141_1080_166 or k141_285_8
   Rhea 22900, 22901; KEGG R02855; MetaNetX MNXR95419

7. ACTD_1
   Diacetyl + Nicotinamide adenine dinucleotide - reduced + H+ -> R Acetoin + Nicotinamide adenine dinucleotide  (cytosol)
   Genes: k141_588_145

8. Acetoin dehydrogenase (ACTDa)
   R Acetoin + Nicotinamide adenine dinucleotide phosphate -> Diacetyl + H+ + Nicotinamide adenine dinucleotide phosphate - reduced  (cytosol)
   Genes: k141_1080_166 or k141_285_8
   KEGG R02856; MetaNetX MNXR95421

9. SAOR
   Diacetyl + Nicotinamide adenine dinucleotide - reduced + H+ -> S-acetoin + Nicotinamide adenine dinucleotide  (cytosol)
   Genes: k141_588_145

10. AAAN
   Acetaldehyde + Acetyl-CoA + H+ + Nicotinamide adenine dinucleotide - reduced <-> S-acetoin + Coenzyme A + Nicotinamide adenine dinucleotide  (cytosol)
   Genes: k141_358_41

11. 3-Hydroxybutanoyl-CoA:NADP+ oxidoreductase (HBCO_nadp), EC 1.1.1.157, 1.1.1.35
   Acetoacetyl-CoA + H+ + Nicotinamide adenine dinucleotide phosphate - reduced <-> (S)-3-Hydroxybutanoyl-CoA + Nicotinamide adenine dinucleotide phosphate  (cytosol)
   Genes: k141_95_18
   Rhea 16197, 16198; KEGG R01976; MetaNetX MNXR100565

12. HCO3 equilibration reaction (HCO3E), EC 4.2.1.1
   CO2 + H2O <-> H+ + Bicarbonate  (cytosol)
   Genes: k141_166_48 or k141_783_16 (can also be spontaneous)
   Rhea 10748, 10749; KEGG R00132, R10092; MetaNetX MNXR100482

13. HMGL_2
   Hydroxymethylglutaryl CoA -> Acetoacetate + Acetyl-CoA  (cytosol)
   Genes: k141_1080_30 or k141_330_49 or k141_337_25 or k141_89_98

14. T2ECR
   Crotonoyl-CoA + H+ + Nicotinamide adenine dinucleotide phosphate - reduced -> Butanoyl-CoA + Nicotinamide adenine dinucleotide phosphate  (cytosol)
   Genes: k141_95_20

15. BNOCA
   Butanoyl-CoA + H+ + Nicotinamide adenine dinucleotide phosphate - reduced -> Butanal + Coenzyme A + Nicotinamide adenine dinucleotide phosphate  (cytosol)
   Genes: k141_1208_2

16. Butyryl-coA reductase (NADH) (BTCOARx), EC 1.2.1.10, 1.2.1.57, 1.2.1.87
   Butanoyl-CoA + H+ + Nicotinamide adenine dinucleotide - reduced -> Butanal + Coenzyme A + Nicotinamide adenine dinucleotide  (cytosol)
   Genes: k141_1208_2
   Rhea 22968, 22969; KEGG R01172; MetaNetX MNXR96320

17. Phosphate butyryltransferase (PBUTT), EC 2.3.1.19
   Butanoyl-CoA + Phosphate <-> Butanoyl phosphate + Coenzyme A  (cytosol)
   Genes: k141_1080_62
   Rhea 20892, 20893; KEGG R01174; MetaNetX MNXR102390

18. VACOAI_2
   4 H+ + Vinylacetyl-CoA <-> Crotonyl-CoA  (cytosol)

Genes: k141_358_41, k141_1080_166, k141_285_8, k141_588_145, k141_1208_2, k141_155_54, k141_402_56, k141_625_32, k141_902_143, k141_330_18, k141_759_5, k141_806_21, k141_402_30, k141_95_18, k141_166_48, k141_783_16, k141_1080_30, k141_330_49, k141_337_25, k141_89_98, k141_1080_62, k141_95_20